Pathway: Metabolic pathways - Anguilla anguilla (European eel) (part 2 of 13)
KEGG pathway aang01100
Organism: Anguilla anguilla (European eel) (Eukaryotes > Animals > Fishes > other Teleostei)
The steps and any description are KEGG's general ones. This genome's genes are matched to them by orthology.

Citrate cycle (TCA cycle, Krebs cycle) (module M00009, complete in this genome)
7. Succinyl-CoA <=> Succinate. GTP + Succinate + CoA <=> GDP + Orthophosphate + Succinyl-CoA (R00432, EC 6.2.1.4). Catalysed by succinyl-CoA synthetase alpha subunit: suclg1 (118228399); succinyl-CoA synthetase beta subunit: suclg2 (118211749), 118214580, 118222977. Alternatively: ITP + Succinate + CoA <=> IDP + Orthophosphate + Succinyl-CoA (R00727, EC 6.2.1.4). Catalysed by succinyl-CoA synthetase alpha subunit: suclg1; succinyl-CoA synthetase beta subunit: suclg2, 118214580, 118222977.
8. Succinate <=> Fumarate. Quinone + Succinate <=> Hydroquinone + Fumarate (R02164, EC 1.3.5.1). Catalysed by succinate dehydrogenase (ubiquinone) flavoprotein subunit: sdha (118233868); succinate dehydrogenase (ubiquinone) iron-sulfur subunit: sdhb (118211190); succinate dehydrogenase (ubiquinone) cytochrome b560 subunit: sdhc (118234033); succinate dehydrogenase (ubiquinone) membrane anchor subunit: 118209515.
9. Fumarate <=> (S)-Malate. (S)-Malate <=> Fumarate + H2O (R01082, EC 4.2.1.2). Catalysed by fumarate hydratase, class II: fh (118220111).
10. (S)-Malate <=> Oxaloacetate. (S)-Malate + NAD+ <=> Oxaloacetate + NADH + H+ (R00342, EC 1.1.1.37). Catalysed by malate dehydrogenase: mdh1ab (118217892), 118221616; malate dehydrogenase: mdh2 (118236092).

Pentose phosphate pathway (Pentose phosphate cycle) (module M00004, complete in this genome)
1. beta-D-Glucose 6-phosphate <=> D-Glucono-1,5-lactone 6-phosphate. beta-D-Glucose 6-phosphate + NADP+ <=> D-Glucono-1,5-lactone 6-phosphate + NADPH + H+ (R02736, EC 1.1.1.363, 1.1.1.49). Catalysed by glucose-6-phosphate 1-dehydrogenase: 118207828, 118211240; hexose-6-phosphate dehydrogenase: h6pd (118211715). Alternatively: beta-D-Glucose 6-phosphate + NAD+ <=> D-Glucono-1,5-lactone 6-phosphate + NADH + H+ (R10907, EC 1.1.1.363). Catalysed by glucose-6-phosphate 1-dehydrogenase: 118207828, 118211240.
2. D-Glucono-1,5-lactone 6-phosphate <=> 6-Phospho-D-gluconate. D-Glucono-1,5-lactone 6-phosphate + H2O <=> 6-Phospho-D-gluconate (R02035, EC 3.1.1.31). Catalysed by 6-phosphogluconolactonase: pgls (118216543); hexose-6-phosphate dehydrogenase: h6pd.
3. 6-Phospho-D-gluconate <=> D-Ribulose 5-phosphate. 6-Phospho-D-gluconate + NADP+ <=> D-Ribulose 5-phosphate + CO2 + NADPH + H+ (R01528, EC 1.1.1.44). Catalysed by 6-phosphogluconate dehydrogenase: pgd (118208681). Alternatively: 6-Phospho-D-gluconate + NAD+ <=> D-Ribulose 5-phosphate + CO2 + NADH + H+ (R10221, EC 1.1.1.343). Catalysed by 6-phosphogluconate dehydrogenase: pgd.
4. D-Ribulose 5-phosphate <=> D-Xylulose 5-phosphate (R01529, EC 5.1.3.1). Catalysed by ribulose-phosphate 3-epimerase: rpe (118223094).
5. From the product of step 3: D-Ribulose 5-phosphate <=> D-Ribose 5-phosphate. D-Ribose 5-phosphate <=> D-Ribulose 5-phosphate (R01056, EC 5.3.1.6). Catalysed by ribose 5-phosphate isomerase A: rpia (118228242).
6. D-Ribose 5-phosphate + D-Xylulose 5-phosphate <=> Sedoheptulose 7-phosphate + D-Glyceraldehyde 3-phosphate. Sedoheptulose 7-phosphate + D-Glyceraldehyde 3-phosphate <=> D-Ribose 5-phosphate + D-Xylulose 5-phosphate (R01641, EC 2.2.1.1). Catalysed by transketolase: tkta (118207393), 118207752, tktb (118211288).
7. Sedoheptulose 7-phosphate + D-Glyceraldehyde 3-phosphate <=> D-Erythrose 4-phosphate + D-Fructose 6-phosphate (R08575, EC 2.2.1.2). Catalysed by transaldolase: taldo1 (118228289).
8. D-Erythrose 4-phosphate + D-Xylulose 5-phosphate <=> D-Fructose 6-phosphate + D-Glyceraldehyde 3-phosphate. D-Fructose 6-phosphate + D-Glyceraldehyde 3-phosphate <=> D-Erythrose 4-phosphate + D-Xylulose 5-phosphate (R01067, EC 2.2.1.1). Catalysed by transketolase: tkta, 118207752, tktb.
9. D-Fructose 6-phosphate <=> alpha-D-Glucose 6-phosphate. alpha-D-Glucose 6-phosphate <=> D-Fructose 6-phosphate (R13199, EC 5.3.1.9). Catalysed by glucose-6-phosphate isomerase: gpib (118215499), 118227042.
10. alpha-D-Glucose 6-phosphate <=> beta-D-Glucose 6-phosphate (R02739, EC 5.3.1.9). Catalysed by glucose-6-phosphate isomerase: gpib, 118227042.

Glycolysis (Embden-Meyerhof pathway), glucose => pyruvate (module M00001, complete in this genome)
1. alpha-D-Glucose <=> alpha-D-Glucose 6-phosphate. ATP + alpha-D-Glucose <=> ADP + alpha-D-Glucose 6-phosphate (R01786, EC 2.7.1.1, 2.7.1.2). Catalysed by hexokinase: hk2 (118206536), 118217834, hkdc1 (118217835), 118220727, 118235402; glucokinase: gck (118206764), 118212896. Alternatively: alpha-D-Glucose + ADP <=> alpha-D-Glucose 6-phosphate + AMP (R09085, EC 2.7.1.147). Catalysed by ADP-dependent glucokinase: adpgk (118215001), adpgk2 (118231879).
2. alpha-D-Glucose 6-phosphate <=> D-Fructose 6-phosphate. Reaction R13199 (gpib, 118227042), as in step 9 of module M00004.
3. D-Fructose 6-phosphate <=> D-Fructose 1,6-bisphosphate. ATP + D-Fructose 6-phosphate <=> ADP + D-Fructose 1,6-bisphosphate (R00756, EC 2.7.1.11). Catalysed by 6-phosphofructokinase 1: 118207360, pfkmb (118210608), 118214022, pfklb (118223602), pfkpa (118225609), 118233367.
4. D-Fructose 1,6-bisphosphate <=> Glycerone phosphate + D-Glyceraldehyde 3-phosphate (R01068, EC 4.1.2.13). Catalysed by fructose-bisphosphate aldolase, class I: aldoca (118209043), aldoaa (118216742), aldoab (118220255), 118226683, 118231951, aldocb (118236185).
5. Glycerone phosphate <=> D-Glyceraldehyde 3-phosphate. D-Glyceraldehyde 3-phosphate <=> Glycerone phosphate (R01015, EC 5.3.1.1). Catalysed by triosephosphate isomerase (TIM): tpi1b (118215120), 118234084.
6. D-Glyceraldehyde 3-phosphate <=> 3-Phospho-D-glyceroyl phosphate. D-Glyceraldehyde 3-phosphate + Orthophosphate + NAD+ <=> 3-Phospho-D-glyceroyl phosphate + NADH + H+ (R01061, EC 1.2.1.12). Catalysed by glyceraldehyde 3-phosphate dehydrogenase (phosphorylating): gapdh (118213414), 118232902; glyceraldehyde-3-phosphate dehydrogenase (phosphorylating), spermatogenic: gapdhs (118232720).
7. 3-Phospho-D-glyceroyl phosphate <=> 3-Phospho-D-glycerate. ATP + 3-Phospho-D-glycerate <=> ADP + 3-Phospho-D-glyceroyl phosphate (R01512, EC 2.7.2.3). Catalysed by phosphoglycerate kinase: pgk1 (118236297).
8. 3-Phospho-D-glycerate <=> 2-Phospho-D-glycerate. 2-Phospho-D-glycerate <=> 3-Phospho-D-glycerate (R01518, EC 5.4.2.11). Catalysed by 2,3-bisphosphoglycerate-dependent phosphoglycerate mutase: pgam2 (118212450), pgam1a (118218377), pgam1b (118221861); bisphosphoglycerate/phosphoglycerate mutase: 118219313, bpgm (118232037).
9. 2-Phospho-D-glycerate <=> Phosphoenolpyruvate. 2-Phospho-D-glycerate <=> Phosphoenolpyruvate + H2O (R00658, EC 4.2.1.11). Catalysed by enolase 1/2/3: 118208157; enolase 4: eno4 (118217971).
10. Phosphoenolpyruvate <=> Pyruvate. ATP + Pyruvate <=> ADP + Phosphoenolpyruvate (R00200, EC 2.7.1.40). Catalysed by pyruvate kinase: 118214723, pkma (118227380).

O-glycan biosynthesis, mannose type (core M3) (module M00872, complete in this genome)
1. Dolichyl phosphate D-mannose + [Protein]-L-serine <=> (Man)1 (Ser/Thr)1. Dolichyl phosphate D-mannose + [Protein]-L-serine <=> Dolichyl phosphate + G13027 (R07620, EC 2.4.1.109). Catalysed by dolichyl-phosphate-mannose-protein mannosyltransferase: pomt2 (118210374), pomt1 (118237533).
2. (Man)1 (Ser/Thr)1 <=> (GlcNAc)1 (Man)1 (Ser/Thr)1. UDP-N-acetyl-D-glucosamine + G13027 <=> UDP + G13087 (R11407, EC 2.4.1.312). Catalysed by protein O-mannose beta-1,4-N-acetylglucosaminyltransferase: pomgnt2 (118215506).
3. (GlcNAc)1 (Man)1 (Ser/Thr)1 <=> O-mannose core M3. G13087 + UDP-N-acetyl-D-galactosamine <=> O-mannose core M3 + UDP (R12292, EC 2.4.1.313). Catalysed by beta-1,3-N-acetylgalactosaminyltransferase 2: b3galnt2 (118218459).
4. O-mannose core M3 <=> Phospho-core M3. O-mannose core M3 + ATP <=> Phospho-core M3 + ADP (R12293, EC 2.7.1.183). Catalysed by glycoprotein-mannosyl O6-kinase: pomk (118226785).
5. New starting compound: CTP + D-Ribitol 5-phosphate <=> CDP-ribitol. CTP + D-Ribitol 5-phosphate <=> Diphosphate + CDP-ribitol (R02921, EC 2.7.7.40). Catalysed by D-ribitol-5-phosphate cytidylyltransferase: crppa (118224157).
6. CDP-ribitol + Phospho-core M3 <=> (GalNAc)1 (GlcNAc)1 (Man)1 (Rib-ol)1 (P)2 (Ser/Thr)1. Phospho-core M3 + CDP-ribitol <=> G13093 + CMP (R12294, EC 2.7.8.-). Catalysed by fukutin: fktn (118213443).
7. (GalNAc)1 (GlcNAc)1 (Man)1 (Rib-ol)1 (P)2 (Ser/Thr)1 <=> (GalNAc)1 (GlcNAc)1 (Man)1 (Rib-ol)2 (P)3 (Ser/Thr)1. G13093 + CDP-ribitol <=> G13094 + CMP (R12295, EC 2.7.8.-). Catalysed by fukutin-related protein: fkrp (118209663).
8. (GalNAc)1 (GlcNAc)1 (Man)1 (Rib-ol)2 (P)3 (Ser/Thr)1 <=> (GalNAc)1 (GlcNAc)1 (Man)1 (Rib-ol)2 (Xyl)1 (P)3 (Ser/Thr)1. UDP-D-xylose + G13094 <=> UDP + G13095 (R12244, EC 2.4.2.61). Catalysed by alpha-dystroglycan beta1,4-xylosyltransferase: rxylt1 (118231063).
9. (GalNAc)1 (GlcNAc)1 (Man)1 (Rib-ol)2 (Xyl)1 (P)3 (Ser/Thr)1 <=> (GalNAc)1 (GlcA)1 (GlcNAc)1 (Man)1 (Rib-ol)2 (Xyl)1 (P)3 (Ser/Thr)1. G13095 + UDP-D-glucuronate <=> G13096 + UDP (R12296, EC 2.4.1.-). Catalysed by beta-1,4-glucuronyltransferase 1: b4gat1 (118224170).
10. (GalNAc)1 (GlcA)1 (GlcNAc)1 (Man)1 (Rib-ol)2 (Xyl)1 (P)3 (Ser/Thr)1 <=> (GalNAc)1 (GlcA)1 (GlcNAc)1 (Man)1 (Rib-ol)2 (Xyl)2 (P)3 (Ser/Thr)1. G13096 + UDP-D-xylose <=> G13097 + UDP (R12297, EC 2.4.2.-). Catalysed by glycosyltransferase-like protein LARGE: large1 (118219231), large2 (118228131), 118232328.
11. (GalNAc)1 (GlcA)1 (GlcNAc)1 (Man)1 (Rib-ol)2 (Xyl)2 (P)3 (Ser/Thr)1 <=> (GalNAc)1 (GlcA)2 (GlcNAc)1 (Man)1 (Rib-ol)2 (Xyl)2 (P)3 (Ser/Thr)1. G13097 + UDP-D-glucuronate <=> G13098 + UDP (R12298, EC 2.4.1.-). Catalysed by glycosyltransferase-like protein LARGE: large1, large2, 118232328.

De novo purine biosynthesis, PRPP + glutamine => IMP (module M00048, complete in this genome)
1. 5-Phospho-alpha-D-ribose 1-diphosphate + L-Glutamine <=> 5-Phosphoribosylamine. 5-Phosphoribosylamine + Diphosphate + L-Glutamate <=> L-Glutamine + 5-Phospho-alpha-D-ribose 1-diphosphate + H2O (R01072, EC 2.4.2.14). Catalysed by amidophosphoribosyltransferase: ppat (118225699).
2. 5-Phosphoribosylamine <=> 5'-Phosphoribosylglycinamide. ATP + 5-Phosphoribosylamine + Glycine <=> ADP + Orthophosphate + 5'-Phosphoribosylglycinamide (R04144, EC 6.3.4.13). Catalysed by phosphoribosylamine--glycine ligase / phosphoribosylglycinamide formyltransferase / phosphoribosylformylglycinamidine cyclo-ligase: gart (118214096).
3. 5'-Phosphoribosylglycinamide <=> 5'-Phosphoribosyl-N-formylglycinamide. 10-Formyltetrahydrofolate + 5'-Phosphoribosylglycinamide <=> Tetrahydrofolate + 5'-Phosphoribosyl-N-formylglycinamide (R04325, EC 2.1.2.2). Catalysed by phosphoribosylamine--glycine ligase / phosphoribosylglycinamide formyltransferase / phosphoribosylformylglycinamidine cyclo-ligase: gart.
4. 5'-Phosphoribosyl-N-formylglycinamide <=> 2-(Formamido)-N1-(5'-phosphoribosyl)acetamidine. ATP + 5'-Phosphoribosyl-N-formylglycinamide + L-Glutamine + H2O <=> ADP + Orthophosphate + 2-(Formamido)-N1-(5'-phosphoribosyl)acetamidine + L-Glutamate (R04463, EC 6.3.5.3). Catalysed by phosphoribosylformylglycinamidine synthase: pfas (118226415).
5. 2-(Formamido)-N1-(5'-phosphoribosyl)acetamidine <=> Aminoimidazole ribotide. ATP + 2-(Formamido)-N1-(5'-phosphoribosyl)acetamidine <=> ADP + Orthophosphate + Aminoimidazole ribotide (R04208, EC 6.3.3.1). Catalysed by phosphoribosylamine--glycine ligase / phosphoribosylglycinamide formyltransferase / phosphoribosylformylglycinamidine cyclo-ligase: gart.
6. Aminoimidazole ribotide <=> 5-Carboxyamino-1-(5-phospho-D-ribosyl)imidazole. Reaction R07404. No gene is listed for this step.
7. 5-Carboxyamino-1-(5-phospho-D-ribosyl)imidazole <=> 1-(5-Phospho-D-ribosyl)-5-amino-4-imidazolecarboxylate. Reaction R07405. No gene is listed for this step.
Alternative to steps 6-7: Aminoimidazole ribotide <=> 1-(5-Phospho-D-ribosyl)-5-amino-4-imidazolecarboxylate. 1-(5-Phospho-D-ribosyl)-5-amino-4-imidazolecarboxylate <=> Aminoimidazole ribotide + CO2 (R04209, EC 4.1.1.21). Catalysed by phosphoribosylaminoimidazole carboxylase / phosphoribosylaminoimidazole-succinocarboxamide synthase: paics (118225698).
8. 1-(5-Phospho-D-ribosyl)-5-amino-4-imidazolecarboxylate <=> 1-(5'-Phosphoribosyl)-5-amino-4-(N-succinocarboxamide)-imidazole. ATP + 1-(5-Phospho-D-ribosyl)-5-amino-4-imidazolecarboxylate + L-Aspartate <=> ADP + Orthophosphate + 1-(5'-Phosphoribosyl)-5-amino-4-(N-succinocarboxamide)-imidazole (R04591, EC 6.3.2.6). Catalysed by phosphoribosylaminoimidazole carboxylase / phosphoribosylaminoimidazole-succinocarboxamide synthase: paics.
9. 1-(5'-Phosphoribosyl)-5-amino-4-(N-succinocarboxamide)-imidazole <=> 1-(5'-Phosphoribosyl)-5-amino-4-imidazolecarboxamide. 1-(5'-Phosphoribosyl)-5-amino-4-(N-succinocarboxamide)-imidazole <=> Fumarate + 1-(5'-Phosphoribosyl)-5-amino-4-imidazolecarboxamide (R04559, EC 4.3.2.2). Catalysed by adenylosuccinate lyase: adsl (118217312).
10. 1-(5'-Phosphoribosyl)-5-amino-4-imidazolecarboxamide <=> 1-(5'-Phosphoribosyl)-5-formamido-4-imidazolecarboxamide. 10-Formyltetrahydrofolate + 1-(5'-Phosphoribosyl)-5-amino-4-imidazolecarboxamide <=> Tetrahydrofolate + 1-(5'-Phosphoribosyl)-5-formamido-4-imidazolecarboxamide (R04560, EC 2.1.2.3). Catalysed by phosphoribosylaminoimidazolecarboxamide formyltransferase / IMP cyclohydrolase: atic (118222969).
11. 1-(5'-Phosphoribosyl)-5-formamido-4-imidazolecarboxamide <=> IMP. IMP + H2O <=> 1-(5'-Phosphoribosyl)-5-formamido-4-imidazolecarboxamide (R01127, EC 3.5.4.10). Catalysed by phosphoribosylaminoimidazolecarboxamide formyltransferase / IMP cyclohydrolase: atic.

Lysine degradation, lysine => saccharopine => acetoacetyl-CoA (module M00032, complete in this genome)
1. L-Lysine <=> N6-(L-1,3-Dicarboxypropyl)-L-lysine. N6-(L-1,3-Dicarboxypropyl)-L-lysine + NADP+ + H2O <=> L-Lysine + 2-Oxoglutarate + NADPH + H+ (R00716, EC 1.5.1.8). Catalysed by alpha-aminoadipic semialdehyde synthase: aass (118231204).
2. N6-(L-1,3-Dicarboxypropyl)-L-lysine <=> L-2-Aminoadipate 6-semialdehyde. N6-(L-1,3-Dicarboxypropyl)-L-lysine + NAD+ + H2O <=> L-Glutamate + L-2-Aminoadipate 6-semialdehyde + NADH + H+ (R02313, EC 1.5.1.9). Catalysed by alpha-aminoadipic semialdehyde synthase: aass.
3. L-2-Aminoadipate 6-semialdehyde <=> L-2-Aminoadipate. L-2-Aminoadipate 6-semialdehyde + NAD+ + H2O <=> L-2-Aminoadipate + NADH + H+ (R03102, EC 1.2.1.31). Catalysed by aldehyde dehydrogenase family 7 member A1: aldh7a1 (118212077). Alternatively: L-2-Aminoadipate 6-semialdehyde + NADP+ + H2O <=> L-2-Aminoadipate + NADPH + H+ (R03103, EC 1.2.1.31). Catalysed by aldehyde dehydrogenase family 7 member A1: aldh7a1.
4. L-2-Aminoadipate <=> 2-Oxoadipate. L-2-Aminoadipate + 2-Oxoglutarate <=> 2-Oxoadipate + L-Glutamate (R01939, EC 2.6.1.39). Catalysed by kynurenine/2-aminoadipate aminotransferase: aadat (118231553).
5. 2-Oxoadipate + Enzyme N6-(lipoyl)lysine => [Dihydrolipoyllysine-residue succinyltransferase] S-glutaryldihydrolipoyllysine. 2-Oxoadipate + Enzyme N6-(lipoyl)lysine <=> [Dihydrolipoyllysine-residue succinyltransferase] S-glutaryldihydrolipoyllysine + CO2 (R01940, EC 1.2.4.-). Catalysed by 2-oxoadipate dehydrogenase E1 component: dhtkd1 (118231643). Alternatively: 2-Oxoadipate + Thiamin diphosphate <=> 4-Carboxy-1-hydroxybutyryl-ThPP + CO2 (R13166, EC 1.2.4.-). Catalysed by 2-oxoadipate dehydrogenase E1 component: dhtkd1. Then: 4-Carboxy-1-hydroxybutyryl-ThPP + Enzyme N6-(lipoyl)lysine <=> [Dihydrolipoyllysine-residue succinyltransferase] S-glutaryldihydrolipoyllysine + Thiamin diphosphate (R13167, EC 1.2.4.-). Catalysed by 2-oxoadipate dehydrogenase E1 component: dhtkd1.
6. [Dihydrolipoyllysine-residue succinyltransferase] S-glutaryldihydrolipoyllysine => Glutaryl-CoA. Glutaryl-CoA + Enzyme N6-(dihydrolipoyl)lysine <=> CoA + [Dihydrolipoyllysine-residue succinyltransferase] S-glutaryldihydrolipoyllysine (R02571, EC 2.3.1.61). Catalysed by 2-oxoglutarate dehydrogenase E2 component (dihydrolipoamide succinyltransferase): dlst, 118228837.
Alternative to steps 5-6: 2-Oxoadipate <=> Glutaryl-CoA. 2-Oxoadipate + CoA + NAD+ <=> Glutaryl-CoA + CO2 + NADH + H+ (R01933, EC 1.2.1.-). Catalysed by dihydrolipoyl dehydrogenase: dldh; 2-oxoglutarate dehydrogenase E2 component (dihydrolipoamide succinyltransferase): dlst, 118228837; 2-oxoadipate dehydrogenase E1 component: dhtkd1.
7. New starting compound: Enzyme N6-(dihydrolipoyl)lysine <=> Enzyme N6-(lipoyl)lysine. Reaction R07618 (dldh), as in step 6 of module M00009.
8. From the product of step 6: Glutaryl-CoA <=> Crotonoyl-CoA. Glutaryl-CoA + Electron-transferring flavoprotein <=> Crotonoyl-CoA + Reduced electron-transferring flavoprotein + CO2 (R02488, EC 1.3.8.6). Catalysed by glutaryl-CoA dehydrogenase: gcdhb (118217290), gcdha (118221519).
9. Crotonoyl-CoA <=> (S)-3-Hydroxybutanoyl-CoA. Reaction R03026 (echs1, ehhadh, hadhaa), as in step 26 of module M00087.
10. (S)-3-Hydroxybutanoyl-CoA <=> Acetoacetyl-CoA. Reaction R01975 (hadh, ehhadh), as in step 27 of module M00087.

Methionine salvage pathway (module M00034, complete in this genome)
1. L-Methionine <=> S-Adenosyl-L-methionine. Orthophosphate + Diphosphate + S-Adenosyl-L-methionine <=> ATP + L-Methionine + H2O (R00177, EC 2.5.1.6). Catalysed by S-adenosylmethionine synthetase: mat2ab (118206597), 118212312, mat2al (118213057), mat1a (118217591), 118219723, mat2b (118236293).
2. S-Adenosyl-L-methionine <=> S-Adenosylmethioninamine. S-Adenosyl-L-methionine + H+ <=> S-Adenosylmethioninamine + CO2 (R00178, EC 4.1.1.50). Catalysed by S-adenosylmethionine decarboxylase: amd1 (118229759).
3. S-Adenosylmethioninamine <=> 5'-Methylthioadenosine. S-Adenosylmethioninamine + Putrescine <=> 5'-Methylthioadenosine + Spermidine (R01920, EC 2.5.1.16). Catalysed by spermidine synthase: srm (118208166).
4. 5'-Methylthioadenosine <=> 5-Methylthio-D-ribose. Reaction R01401. No gene is listed for this step.
5. 5-Methylthio-D-ribose <=> S-Methyl-5-thio-D-ribose 1-phosphate. Reaction R04143. No gene is listed for this step.
Alternative to steps 4-5: 5'-Methylthioadenosine <=> S-Methyl-5-thio-D-ribose 1-phosphate. 5'-Methylthioadenosine + Orthophosphate <=> Adenine + S-Methyl-5-thio-D-ribose 1-phosphate (R01402, EC 2.4.2.28). Catalysed by 5'-methylthioadenosine phosphorylase: mtap (118226894); purine-nucleoside/S-methyl-5'-thioadenosine phosphorylase / adenosine deaminase: lacc1 (118214441).
6. S-Methyl-5-thio-D-ribose 1-phosphate <=> S-Methyl-5-thio-D-ribulose 1-phosphate (R04420, EC 5.3.1.23). Catalysed by methylthioribose-1-phosphate isomerase: 118216477, mri1 (118221369).
7. S-Methyl-5-thio-D-ribulose 1-phosphate <=> 2,3-Diketo-5-methylthiopentyl-1-phosphate. S-Methyl-5-thio-D-ribulose 1-phosphate <=> 2,3-Diketo-5-methylthiopentyl-1-phosphate + H2O (R07392, EC 4.2.1.109). Catalysed by methylthioribulose-1-phosphate dehydratase: apip (118227710).
8. 2,3-Diketo-5-methylthiopentyl-1-phosphate <=> 2-Hydroxy-3-keto-5-methylthiopentenyl-1-phosphate. Reaction R07393. No gene is listed for this step.
9. 2-Hydroxy-3-keto-5-methylthiopentenyl-1-phosphate <=> 1,2-Dihydroxy-5-(methylthio)pent-1-en-3-one. Reaction R07394. No gene is listed for this step.
Alternative to steps 8-9: 2,3-Diketo-5-methylthiopentyl-1-phosphate <=> 1,2-Dihydroxy-5-(methylthio)pent-1-en-3-one. 2,3-Diketo-5-methylthiopentyl-1-phosphate + H2O <=> 1,2-Dihydroxy-5-(methylthio)pent-1-en-3-one + Orthophosphate (R07395, EC 3.1.3.77). Catalysed by enolase-phosphatase E1: enoph1 (118213065).
10. 1,2-Dihydroxy-5-(methylthio)pent-1-en-3-one <=> 4-Methylthio-2-oxobutanoic acid. 1,2-Dihydroxy-5-(methylthio)pent-1-en-3-one + Oxygen <=> 4-Methylthio-2-oxobutanoic acid + Formate (R07364, EC 1.13.11.54). Catalysed by 1,2-dihydroxy-3-keto-5-methylthiopentene dioxygenase: adi1 (118222983).
11. 4-Methylthio-2-oxobutanoic acid <=> L-Methionine. 4-Methylthio-2-oxobutanoic acid + L-Glutamate <=> L-Methionine + 2-Oxoglutarate (R07396, EC 2.6.1.5). Catalysed by tyrosine aminotransferase: tat (118227777).

Leucine degradation, leucine => acetoacetate + acetyl-CoA (module M00036, complete in this genome)
1. L-Leucine <=> 4-Methyl-2-oxopentanoate. L-Leucine + 2-Oxoglutarate <=> 4-Methyl-2-oxopentanoate + L-Glutamate (R01090, EC 2.6.1.42). Catalysed by branched-chain amino acid aminotransferase: bcat2 (118217357), 118221130, bcat1 (118231194).
2. 4-Methyl-2-oxopentanoate + Enzyme N6-(lipoyl)lysine => [Dihydrolipoyllysine-residue (2-methylpropanoyl)transferase] S-(3-methylbutanoyl)dihydrolipoyllysine. 4-Methyl-2-oxopentanoate + Thiamin diphosphate <=> 3-Methyl-1-hydroxybutyl-ThPP + CO2 (R07601, EC 1.2.4.4). Catalysed by 2-oxoisovalerate dehydrogenase E1 component subunit alpha: 118208939, 118236385; 2-oxoisovalerate dehydrogenase E1 component subunit beta: bckdhb (118206357). Then: 3-Methyl-1-hydroxybutyl-ThPP + Enzyme N6-(lipoyl)lysine <=> [Dihydrolipoyllysine-residue (2-methylpropanoyl)transferase] S-(3-methylbutanoyl)dihydrolipoyllysine + Thiamin diphosphate (R07602, EC 1.2.4.4). Catalysed by 2-oxoisovalerate dehydrogenase E1 component subunit alpha: 118208939, 118236385; 2-oxoisovalerate dehydrogenase E1 component subunit beta: bckdhb.
3. [Dihydrolipoyllysine-residue (2-methylpropanoyl)transferase] S-(3-methylbutanoyl)dihydrolipoyllysine <=> 3-Methylbutanoyl-CoA + Enzyme N6-(dihydrolipoyl)lysine. 3-Methylbutanoyl-CoA + Enzyme N6-(dihydrolipoyl)lysine <=> CoA + [Dihydrolipoyllysine-residue (2-methylpropanoyl)transferase] S-(3-methylbutanoyl)dihydrolipoyllysine (R04097, EC 2.3.1.168). Catalysed by 2-oxoisovalerate dehydrogenase E2 component (dihydrolipoyl transacylase): dbt (118224845).
4. Enzyme N6-(dihydrolipoyl)lysine <=> Enzyme N6-(lipoyl)lysine. Reaction R07618 (dldh), as in step 6 of module M00009.
5. From the product of step 3: 3-Methylbutanoyl-CoA <=> 3-Methylcrotonyl-CoA. 3-Methylbutanoyl-CoA + FAD <=> 3-Methylcrotonyl-CoA + FADH2 (R04095, EC 1.3.8.4, 1.3.8.7). Catalysed by acyl-CoA dehydrogenase: acadm; isovaleryl-CoA dehydrogenase: ivd (118207093).
6. 3-Methylcrotonyl-CoA <=> 3-Methylglutaconyl-CoA. ATP + 3-Methylcrotonyl-CoA + HCO3- <=> ADP + Orthophosphate + 3-Methylglutaconyl-CoA (R04138, EC 6.4.1.4). Catalysed by 3-methylcrotonyl-CoA carboxylase alpha subunit: mccc1 (118225524); 3-methylcrotonyl-CoA carboxylase beta subunit: mccc2 (118206329), si:ch211-198n5.11 (118224533).
7. 3-Methylglutaconyl-CoA <=> (S)-3-Hydroxy-3-methylglutaryl-CoA. (S)-3-Hydroxy-3-methylglutaryl-CoA <=> 3-Methylglutaconyl-CoA + H2O (R02085, EC 4.2.1.18). Catalysed by methylglutaconyl-CoA hydratase: auh (118213084).
8. (S)-3-Hydroxy-3-methylglutaryl-CoA <=> Acetoacetate. (S)-3-Hydroxy-3-methylglutaryl-CoA <=> Acetyl-CoA + Acetoacetate (R01360, EC 4.1.3.4). Catalysed by hydroxymethylglutaryl-CoA lyase: hmgcl (118207649), hmgcll1 (118217613).

GPI-anchor biosynthesis, core oligosaccharide (module M00065, complete in this genome)
1. 1-Phosphatidyl-D-myo-inositol <=> (GlcNAc)1 (Ino-P)1. UDP-N-acetyl-D-glucosamine + 1-Phosphatidyl-D-myo-inositol <=> UDP + G00143 (R05916, EC 2.4.1.198). Catalysed by phosphatidylinositol N-acetylglucosaminyltransferase subunit A: piga (118214592); phosphatidylinositol N-acetylglucosaminyltransferase subunit H: pigh (118229109); phosphatidylinositol N-acetylglucosaminyltransferase subunit C: pigc (118225913); phosphatidylinositol N-acetylglucosaminyltransferase subunit Q: pigq (118217295); phosphatidylinositol N-acetylglucosaminyltransferase subunit P: pigp (118235081); dolichol phosphate-mannose biosynthesis regulatory protein: dpm2 (118212798); phosphatidylinositol N-acetylglucosaminyltransferase subunit Y: 118228439.
2. (GlcNAc)1 (Ino-P)1 <=> (GlcN)1 (Ino-P)1. G00143 + H2O <=> G00144 + Acetate (R05917, EC 3.5.1.89). Catalysed by N-acetylglucosaminylphosphatidylinositol deacetylase: pigl (118236453).
3. (GlcN)1 (Ino-P)1 <=> (GlcN)1 (Ino(acyl)-P)1. G00144 + Palmitoyl-CoA <=> G00145 + CoA (R05918, EC 2.3.-.-). Catalysed by glucosaminylphosphatidylinositol acyltransferase: pigw (118235706).
4. (GlcN)1 (Ino(acyl)-P)1 <=> (GlcN)1 (Ino(acyl)-P)1 (Man)1. Dolichyl phosphate D-mannose + G00145 <=> Dolichyl phosphate + G00146 (R05919, EC 2.4.1.-). Catalysed by GPI mannosyltransferase 1 subunit M: pigm (118224792); GPI mannosyltransferase 1 subunit X: pigx (118224890).
5. (GlcN)1 (Ino(acyl)-P)1 (Man)1 <=> (GlcN)1 (Ino(acyl)-P)1 (Man)2. G00146 + Dolichyl phosphate D-mannose <=> G13128 + Dolichyl phosphate (R12350, EC 2.4.1.-). Catalysed by GPI mannosyltransferase 2: pigv (118217733).
6. (GlcN)1 (Ino(acyl)-P)1 (Man)2 <=> (GlcN)1 (Ino(acyl)-P)1 (Man)2 (EtN)1 (P)1. G13128 + Phosphatidylethanolamine <=> G00148 + 1,2-Diacyl-sn-glycerol (R12351, EC 2.7.-.-). Catalysed by GPI ethanolamine phosphate transferase 1: pign (118225164).
7. (GlcN)1 (Ino(acyl)-P)1 (Man)2 (EtN)1 (P)1 <=> (GlcN)1 (Ino(acyl)-P)1 (Man)3 (EtN)1 (P)1. Dolichyl phosphate D-mannose + G00148 <=> Dolichyl phosphate + G00149 (R05922, EC 2.4.1.-). Catalysed by GPI mannosyltransferase 3: pigb (118228530).
8. (GlcN)1 (Ino(acyl)-P)1 (Man)3 (EtN)1 (P)1 <=> (GlcN)1 (Ino(acyl)-P)1 (Man)3 (EtN)2 (P)2. Phosphatidylethanolamine + G00149 <=> 1,2-Diacyl-sn-glycerol + G13044 (R08107, EC 2.7.-.-). Catalysed by GPI ethanolamine phosphate transferase 2/3 subunit F: pigf (118217974); GPI ethanolamine phosphate transferase 3 subunit O: pigo (118213412).
9. (GlcN)1 (Ino(acyl)-P)1 (Man)3 (EtN)2 (P)2 <=> (GlcN)1 (Ino(acyl)-P)1 (Man)3 (EtN)3 (P)3. Phosphatidylethanolamine + G13044 <=> 1,2-Diacyl-sn-glycerol + G13152 (R12702, EC 2.7.-.-). Catalysed by GPI ethanolamine phosphate transferase 2/3 subunit F: pigf; ethanolamine phosphate transferase 2 subunit G: pigg (118231927).

Gluconeogenesis, oxaloacetate => fructose-6P (module M00003, complete in this genome)
1. Oxaloacetate <=> Phosphoenolpyruvate. GTP + Oxaloacetate <=> GDP + Phosphoenolpyruvate + CO2 (R00431, EC 4.1.1.32). Catalysed by phosphoenolpyruvate carboxykinase (GTP): pck1 (118211508), pck2 (118234380). Alternatively: ITP + Oxaloacetate <=> IDP + Phosphoenolpyruvate + CO2 (R00726, EC 4.1.1.32). Catalysed by phosphoenolpyruvate carboxykinase (GTP): pck1, pck2.
2. Phosphoenolpyruvate <=> 2-Phospho-D-glycerate. Reaction R00658 (118208157, eno4), as in step 9 of module M00001.
3. 2-Phospho-D-glycerate <=> 3-Phospho-D-glycerate. Reaction R01518 (pgam2, pgam1a, pgam1b, 118219313, bpgm), as in step 8 of module M00001.
4. 3-Phospho-D-glycerate <=> 3-Phospho-D-glyceroyl phosphate. Reaction R01512 (pgk1), as in step 7 of module M00001.
5. 3-Phospho-D-glyceroyl phosphate <=> D-Glyceraldehyde 3-phosphate. Reaction R01061 (gapdh, 118232902, gapdhs), as in step 6 of module M00001.
6. D-Glyceraldehyde 3-phosphate <=> Glycerone phosphate. Reaction R01015 (tpi1b, 118234084), as in step 5 of module M00001.
7. Glycerone phosphate + D-Glyceraldehyde 3-phosphate <=> D-Fructose 1,6-bisphosphate. Reaction R01068 (aldoca, aldoaa, aldoab, 118226683, 118231951, aldocb), as in step 4 of module M00001.
8. D-Fructose 1,6-bisphosphate <=> D-Fructose 6-phosphate. D-Fructose 1,6-bisphosphate + H2O <=> D-Fructose 6-phosphate + Orthophosphate (R00762, EC 3.1.3.11). Catalysed by fructose-1,6-bisphosphatase I: fbp1a (118206789), fbp2 (118206790), 118213176.

Adenine ribonucleotide degradation, AMP => Urate (module M00958, complete in this genome)
1. AMP <=> IMP. AMP + H2O <=> IMP + Ammonia (R00181, EC 3.5.4.6). Catalysed by AMP deaminase: ampd2b (118207287), ampd1 (118207874), 118211132, ampd3a (118227064).
2. IMP <=> Inosine. IMP + H2O <=> Inosine + Orthophosphate (R01126, EC 3.1.3.5). Catalysed by 5'-nucleotidase: 118206924, 118212972, 118215249, nt5c2a (118218465), 118219896, nt5c2b (118220533), 118230773, 118233332, nt5c1aa (118233837); 5'-nucleotidase: nt5e (118228993), 118232105.
3. From the substrate of step 1: AMP <=> Adenosine. AMP + H2O <=> Adenosine + Orthophosphate (R00183, EC 3.1.3.5). Catalysed by 5'-nucleotidase: 118206924, 118212972, 118215249, nt5c2a, 118219896, nt5c2b, 118230773, 118233332, nt5c1aa; 5'-nucleotidase: nt5e, 118232105.
4. Adenosine <=> Inosine. Adenosine + H2O <=> Inosine + Ammonia (R01560, EC 3.5.4.4). Catalysed by adenosine deaminase: ada (118207356), 118211093; purine-nucleoside/S-methyl-5'-thioadenosine phosphorylase / adenosine deaminase: lacc1; adenosine deaminase CECR1: 118231524, 118231924.
5. Inosine <=> Hypoxanthine. Inosine + Orthophosphate <=> Hypoxanthine + alpha-D-Ribose 1-phosphate (R01863, EC 2.4.2.1). Catalysed by purine-nucleoside phosphorylase: pnp4a (118211536), pnp4b (118220549), pnp6 (118228509), 118234032; purine-nucleoside/S-methyl-5'-thioadenosine phosphorylase / adenosine deaminase: lacc1.
6. Hypoxanthine <=> Xanthine. Hypoxanthine + NAD+ + H2O <=> Xanthine + NADH + H+ (R01768, EC 1.17.1.4). Catalysed by xanthine dehydrogenase/oxidase: 118223068. Alternatively: Hypoxanthine + Oxygen + H2O <=> Xanthine + Hydrogen peroxide (R01769, EC 1.17.3.2). Catalysed by xanthine dehydrogenase/oxidase: 118223068.
7. Xanthine <=> Urate. Xanthine + NAD+ + H2O <=> Urate + NADH + H+ (R02103, EC 1.17.1.4). Catalysed by xanthine dehydrogenase/oxidase: 118223068. Alternatively: Xanthine + H2O + Oxygen <=> Urate + Hydrogen peroxide (R02107, EC 1.17.3.2). Catalysed by xanthine dehydrogenase/oxidase: 118223068.

Deoxyribonucleotide biosynthesis, ADP/GDP/CDP/UDP => dATP/dGTP/dCTP/dUTP (module M00053, complete in this genome)
1. ADP <=> dADP. dADP + Thioredoxin disulfide + H2O <=> Thioredoxin + ADP (R02017, EC 1.17.4.1). Catalysed by ribonucleoside-diphosphate reductase subunit M1: rrm1 (118236069); ribonucleoside-diphosphate reductase subunit M2: 118221731, 118230138, rrm2b (118234113).
2. dADP <=> dATP. ATP + dADP <=> ADP + dATP (R01137, EC 2.7.4.6). Catalysed by nucleoside-diphosphate kinase: nme7 (118214170), 118217190, nme3 (118217322), 118217333, 118220294, nme2a (118220807), nme6 (118229139); adenylate/nucleoside-diphosphate kinase: ak9 (118229720).
3. New starting compound: GDP <=> dGDP. dGDP + Thioredoxin disulfide + H2O <=> GDP + Thioredoxin (R02019, EC 1.17.4.1). Catalysed by ribonucleoside-diphosphate reductase subunit M1: rrm1; ribonucleoside-diphosphate reductase subunit M2: 118221731, 118230138, rrm2b.
4. dGDP <=> dGTP. ATP + dGDP <=> ADP + dGTP (R01857, EC 2.7.4.6). Catalysed by nucleoside-diphosphate kinase: nme7, 118217190, nme3, 118217333, 118220294, nme2a, nme6; adenylate/nucleoside-diphosphate kinase: ak9.
5. New starting compound: CDP <=> dCDP. dCDP + Thioredoxin disulfide + H2O <=> Thioredoxin + CDP (R02024, EC 1.17.4.1). Catalysed by ribonucleoside-diphosphate reductase subunit M1: rrm1; ribonucleoside-diphosphate reductase subunit M2: 118221731, 118230138, rrm2b.
